Cardiolipin Biosynthesis CL(i-13:0/i-24:0/i-17:0/i-20:0) (SMP0060713, PW061663)

Organism: Homo sapiens
Category: Disease

Summary
Cardiolipin (CL) is an important component of the inner mitochondrial membrane where it constitutes about 20% of the total lipid composition. It is essential for the optimal function of numerous enzymes that are involved in mitochondrial energy metabolism. (Wikipedia) Cardiolipin biosynthesis occurs mainly in the mitochondria, but there also exists an alternative synthesis route for CDP-diacylglycerol that takes place in the endoplasmic reticulum. This second route may supplement this pathway. All membrane-localized enzymes are coloured dark green in the image. First, dihydroxyacetone phosphate (or glycerone phosphate) from glycolysis is used by the cytosolic enzyme glycerol-3-phosphate dehydrogenase [NAD(+)] to synthesize sn-glycerol 3-phosphate. Second, the mitochondrial outer membrane enzyme glycerol-3-phosphate acyltransferase esterifies an acyl-group to the sn-1 position of sn-glycerol 3-phosphate to form 1-acyl-sn-glycerol 3-phosphate (lysophosphatidic acid or LPA). Third, the enzyme 1-acyl-sn-glycerol-3-phosphate acyltransferase converts LPA into phosphatidic acid (PA or 1,2-diacyl-sn-glycerol 3-phosphate) by esterifying an acyl-group to the sn-2 position of the glycerol backbone. PA is then transferred to the inner mitochondrial membrane to continue cardiolipin synthesis. Fourth, magnesium-dependent phosphatidate cytidylyltransferase catalyzes the conversion of PA into CDP-diacylglycerol. Fifth, CDP-diacylglycerol--glycerol-3-phosphate 3-phosphatidyltransferase synthesizes phosphatidylglycerophosphate (PGP). Sixth, phosphatidylglycerophosphatase and protein-tyrosine phosphatase dephosphorylates PGP to form phosphatidylglycerol (PG). Last, cardiolipin synthase catalyzes the synthesis of cardiolipin by transferring a phosphatidyl group from a second CDP-diacylglycerol to PG. It requires a divalent metal cation cofactor. Newly synthesized cardiolipins undergo remodeling, a process carried out by the enzyme tafazzin. A mutated tafazzin gene disrupts this post-synthetic remodeling and causes Barth syndrome (BTHS), an X-linked human disease (PMID: 16973164). BTHS patients seem to lack acyl specificity and consequently, many potential cardiolipin species can exist (PMID: 16226238).

Steps
1. NADH + Dihydroxyacetone phosphate + Hydrogen Ion => NAD + Glycerol 3-phosphate; catalysed by Glycerol-3-phosphate dehydrogenase [NAD(+)], cytoplasmic (GPD1)
2. Isotridecanoyl-CoA + Glycerol 3-phosphate => Coenzyme A + LPA(i-13:0/0:0); catalysed by Glycerol-3-phosphate acyltransferase 1, mitochondrial (GPAM)
3. Isotetracosanoyl-CoA + LPA(i-13:0/0:0) => Coenzyme A + PA(i-13:0/i-24:0); catalysed by 1-acyl-sn-glycerol-3-phosphate acyltransferase epsilon (AGPAT5)
4. Cytidine triphosphate + PA(i-13:0/i-24:0) => CDP-DG(i-13:0/i-24:0) + Pyrophosphate; catalysed by Phosphatidate cytidylyltransferase 2 (CDS2); EC 2.7.7.41
5. CDP-DG(i-13:0/i-24:0) + Glycerol 3-phosphate => Cytidine monophosphate + PGP(i-13:0/i-24:0); catalysed by CDP-diacylglycerol--glycerol-3-phosphate 3-phosphatidyltransferase, mitochondrial (PGS1); EC 2.7.8.5
6. Water + PGP(i-13:0/i-24:0) => PG(i-13:0/i-24:0) + Phosphate; catalysed by Phosphatidylglycerophosphatase and protein-tyrosine phosphatase 1 (PTPMT1)
7. PG(i-13:0/i-24:0) + CDP-DG(i-17:0/i-20:0) => Cytidine monophosphate + CL(i-13:0/i-24:0/i-17:0/i-20:0); catalysed by Cardiolipin synthase (CRLS1)

Linked pathways
Glycolysis via Dihydroxyacetone phosphate

Proteins
Phosphatidate cytidylyltransferase 2 (CDS2, O95674); Cardiolipin synthase (CRLS1, Q9UJA2); CDP-diacylglycerol--glycerol-3-phosphate 3-phosphatidyltransferase, mitochondrial (PGS1, Q32NB8); Glycerol-3-phosphate acyltransferase 1, mitochondrial (GPAM, Q9HCL2); Glycerol-3-phosphate dehydrogenase [NAD(+)], cytoplasmic (GPD1, P21695); Phosphatidylglycerophosphatase and protein-tyrosine phosphatase 1 (PTPMT1, Q8WUK0); 1-acyl-sn-glycerol-3-phosphate acyltransferase epsilon (AGPAT5, Q9NUQ2)

Metabolites
CDP-DG(i-13:0/i-24:0); CDP-DG(i-17:0/i-20:0); CL(i-13:0/i-24:0/i-17:0/i-20:0); Coenzyme A; Cytidine monophosphate; Cytidine triphosphate; Dihydroxyacetone phosphate; Glycerol 3-phosphate; Hydrogen Ion; Isotetracosanoyl-CoA; Isotridecanoyl-CoA; LPA(i-13:0/0:0); NAD; NADH; PA(i-13:0/i-24:0); PG(i-13:0/i-24:0); PGP(i-13:0/i-24:0); Phosphate; Pyrophosphate; Water

References
PMID 16678169, PMID 21173190, PMID 22409430, PMID 18238778, PMID 16460752, PMID 24549054, PMID 7772607, PMID 14702039, PMID 17974005